beta-Alanine metabolism in Citrobacter freundii ATCC 8090 = MTCC 1658
Subsystem of AGORA 1.03 Citrobacter freundii ATCC 8090 = MTCC 1658, a genome-scale metabolic model of Citrobacter freundii ATCC 8090 = MTCC 1658. It holds 3 reactions and 6 genes.

reaction | equation | compartment | EC | gene rule | PMID
Aminobutyraldehyde Dehydrogenase | 4-Aminobutanal + H2O + NAD+ => 4-Aminobutanoate + 2 H+ + NADH | cytosol | 1.2.1.-, 1.2.1.19, 1.2.1.3 | ((g.23271.CDS.595 or g.23271.CDS.658)) or ((g.23271.CDS.1071 or g.23271.CDS.2309)) or ((g.23271.CDS.3859)) | -
Aspartate 1-Decarboxylase | L-aspartate(1-) + H+ => beta-alanine + CO2 | cytosol | 4.1.1.11, 4.1.1.15 | 1006003.3.peg.1402 | -
Beta-Aminopropion Aldehyde:NAD+ Oxidoreductase | beta-Aminopropion aldehyde + H2O + NAD+ => beta-alanine + 2 H+ + NADH | cytosol | - | g.23271.CDS.3859 | -

Genes: g.23271.CDS.595, g.23271.CDS.658, g.23271.CDS.1071, g.23271.CDS.2309, g.23271.CDS.3859, 1006003.3.peg.1402